One subsystem of Path2Models BMID000000141238, a genome-scale metabolic model of Bacillus cereus subsp. cytotoxis (strain NVH 391-98): 1 reaction and 1 gene.
The model assigns no subsystems; reactions are grouped by the KEGG pathway of their KEGG reaction, so a group may be only a fragment of its pathway. Arrows are two-way because the pipeline did not curate directions.

- sedoheptulose 7-phosphate(2-) + 1-deoxy-1-imino-D-erythrose 4-phosphate <-> 3-amino-3-deoxy-D-fructose 6-phosphate + D-ribose 5-phosphate in the intracellular. sedoheptulose-7-phosphate:D-glyceraldehyde-3-phosphate glycolaldehydetransferase (EC 2.2.1.-, 2.2.1.1), encoded by tkt [Bcer98_2336].

Subsystem: Biosynthesis of ansamycins